Lysine biosynthesis in Alistipes ihumii AP11
Subsystem of 1211813.139 (emmamglass/ProbioticsAndWomensHealth), a genome-scale metabolic model of Alistipes ihumii AP11. It holds 10 reactions and 13 genes.
The model file names no subsystems; reactions are grouped by the subsystem or pathway that their identifiers have in BiGG, VMH, KEGG or MetaCyc, so a group may be only a fragment of its pathway.
Identifiers like ald:GFH31_06550 are KEGG genes, often of other species, which seem to stand in for this genome's matching genes.

1. N-Succinyl-L-2,6-Diaminoheptanedioate:2-Oxoglutarate Amino-Transferase, EC 2.6.1.17
   N-Succinyl-L-2,6-diaminopimelate + 2-Oxoglutarate <=> L-Glutamate + N-Succinyl-L-2-amino-6-oxopimelate  (cytosol)
   Genes: ald:GFH31_06550 or ald:GFH31_05225

2. Succinyl-Coa:2,3,4,5-Tetrahydropyridine-2,6-Dicarboxylate N-Succinyltransferase, EC 2.3.1.117
   Succinyl-CoA + tetrahydrodipicolinate + H2O <=> N-Succinyl-L-2-amino-6-oxopimelate + CoA  (cytosol)
   Genes: ald:GFH31_07930

3. N-Succinyl-LL-2,6-diaminoheptanedioate amidohydrolase, EC 3.5.1.18
   N-Succinyl-L-2,6-diaminopimelate + H2O <=> Succinate + LL-2,6-Diaminopimelate  (cytosol)
   Genes: sgo:SGO_0459

4. Ll-Dap Aminotransferase, EC 2.6.1.83
   LL-2,6-Diaminopimelate + 2-Oxoglutarate => H2O + L-Glutamate + H+ + tetrahydrodipicolinate  (cytosol)
   Genes: ald:GFH31_11775

5. (S)-2,3,4,5-tetrahydropyridine-2,6-dicarboxylate:NAD(P)+ oxidoreductase, EC 1.3.1.26
   NAD + tetrahydrodipicolinate <=> Dihydrodipicolinate + NADH + H+  (cytosol)
   Genes: ald:GFH31_01935

6. (S)-2,3,4,5-tetrahydropyridine-2,6-dicarboxylate:NAD(P)+ oxidoreductase, EC 1.3.1.26
   NADP + tetrahydrodipicolinate <=> NADPH + H+ + Dihydrodipicolinate  (cytosol)
   Genes: ald:GFH31_01935

7. DAPE, EC 5.1.1.7
   LL-2,6-Diaminopimelate <=> meso-2,6-Diaminopimelate  (cytosol)
   Genes: ald:GFH31_08295

8. DAP-decarboxylase, EC 4.1.1.20
   meso-2,6-Diaminopimelate + H+ => L-Lysine + CO2  (cytosol)
   Genes: ald:GFH31_05370

9. Udp-N-Acetylmuramoyl-L-Alanyl-D-Glutamate:(L)-Meso-2,6-Diaminoheptanedioate Gamma-Ligase (Adp-Forming), EC 6.3.2.13
   ATP + meso-2,6-Diaminopimelate + UDP-N-acetylmuramoyl-L-alanyl-D-glutamate => UDP-N-acetylmuramoyl-L-alanyl-D-gamma-glutamyl-meso-2-6-diaminopimelate + ADP + Phosphate + H+  (cytosol)
   Genes: ald:GFH31_08430

10. UDP-N-acetylmuramoyl-L-alanyl-D-glutamyl-meso-2,6-diaminopimeloyl-D-alanyl-D-alanine synthetase, EC 6.3.2.10, 6.3.2.15
   Ala-Ala + UDP-N-acetylmuramoyl-L-alanyl-D-gamma-glutamyl-meso-2-6-diaminopimelate + ATP <=> ADP + Phosphate + H+ + UDP-N-acetylmuramoyl-L-alanyl-D-glutamyl-6-carboxy-L-lysyl-D-alanyl- D-alanine  (cytosol)
   Genes: slac:SKTS_14590 or ald:GFH31_04430 or hmo:HM1_1592 or dsf:UWK_01734

Genes: ald:GFH31_07930, ald:GFH31_06550, ald:GFH31_05225, ald:GFH31_05370, ald:GFH31_11775, slac:SKTS_14590, ald:GFH31_04430, hmo:HM1_1592, dsf:UWK_01734, ald:GFH31_08430, sgo:SGO_0459, ald:GFH31_01935, ald:GFH31_08295